One subsystem of 16bestgem Ectocarpus sp6 SP, a genome-scale metabolic model of Ectocarpus: 3 reactions and 18 genes.

1. hexokinase
   D-glucopyranose + ATP → D-glucopyranose 6-phosphate + ADP + H+  (cytosol)
   Genes: (Ecto_sp6_S_contig11_1385_1) or (Ecto_sp6_S_contig24_7495_1) or (Ecto_sp6_S_contig35_10386_1) or (Ecto_sp6_S_contig71_16266_1) or (Ecto_sp6_S_contig19_5569_1)

2. alpha-D-Glucose 1-phosphate 1,6-phosphomutase
   α-D-glucopyranose 1-phosphate ⇌ D-glucopyranose 6-phosphate  (cytosol)
   Genes: (Ecto_sp6_S_contig1_146_1) or (Ecto_sp6_S_contig4_11474_1) or (Ecto_sp6_S_contig41_11895_1) or (Ecto_sp6_S_contig21_6546_1) or (Ecto_sp6_S_contig8_17175_1) or (Ecto_sp6_S_contig162_4680_1 and Ecto_sp6_S_contig133_3063_1) or (Ecto_sp6_S_contig133_3063_1)

3. D-Glucono-1,5-lactone lactonohydrolase
   D-glucono-1,5-lactone + H2O → H+ + D-gluconate  (cytosol)
   Genes: (Ecto_sp6_S_contig17_4833_1) or (Ecto_sp6_S_contig3_8954_1) or (Ecto_sp6_S_contig63_15210_1) or (Ecto_sp6_S_contig86_17732_1) or (Ecto_sp6_S_contig37_10792_1 and Ecto_sp6_S_contig213_6692_1)

Subsystem: glucose and glucose-1-phosphate degradation